C_reinhardtii_iCre1355_auto (ankueken/network_reduction_by_balanced_complexes): Glycerolipid metabolism (part 3 of 3)
Organism: an organism or community that the file does not name
333 reactions.
The model file names no subsystems; reactions are grouped by the subsystem or pathway that their identifiers have in BiGG, VMH, KEGG or MetaCyc, so a group may be only a fragment of its pathway.

239. Omega-3 desaturase (18:3(9Z,12Z,15Z)/16:4(4Z,7Z,10Z,13Z)) (MGDG) (MGDGW3DS1839Z12Z15Z1644Z7Z10Z13Z2)
   Oxidized ferredoxin + Monogalactosyldiacylglycerol (1-(9Z,12Z,15Z)-octadecatrienoyl,2-(7Z,10Z,13Z)-hexadecatrienoyl, 18:3(9Z,12Z,15Z)/16:3(7Z,10Z,13Z)) + 4 NADPH + O2 => Reduced ferredoxin + 2 H2O + Monogalactosyldiacylglycerol (1-(9Z,12Z,15Z)-octadecatrienoyl,2-(4Z,7Z,10Z,13Z)-hexadecatetraenoyl, 18:3(9Z,12Z,15Z)/16:4(4Z,7Z,10Z,13Z)) + 4 NADP+  (chloroplast)

240. Omega-6 desaturase (18:2(9Z,12Z)/16:2(7Z,10Z)) (MGDG) (MGDGW6DS1829Z12Z1627Z10Z1)
   Oxidized ferredoxin + Monogalactosyldiacylglycerol (1-(9Z)-octadecenoyl,2-(7Z,10Z)-hexadecadienoyl, 18:1(9Z)/16:2(7Z,10Z)) + 4 NADPH + O2 => Reduced ferredoxin + 2 H2O + Monogalactosyldiacylglycerol (1-(9Z,12Z)-octadecadienoyl,2-(7Z,10Z)-hexadecadienoyl, 18:2(9Z,12Z)/16:2(7Z,10Z)) + 4 NADP+  (chloroplast)

241. Monogalatcosyldiacylglycerol 16-carbon delta4-desaturase (18:2(9Z,12Z)/16:3(4Z,7Z,10Z)) (MGDGD4DS1829Z12Z1634Z7Z10Z)
   Oxidized ferredoxin + Monogalactosyldiacylglycerol (1-(9Z,12Z)-octadecadienoyl,2-(7Z,10Z)-hexadecadienoyl, 18:2(9Z,12Z)/16:2(7Z,10Z)) + 4 NADPH + O2 => Reduced ferredoxin + 2 H2O + Monogalactosyldiacylglycerol (1-(9Z,12Z)-octadecadienoyl,2-(4Z,7Z,10Z)-hexadecatrienoyl, 18:2(9Z,12Z)/16:3(4Z,7Z,10Z)) + 4 NADP+  (chloroplast)

242. Omega-3 desaturase (18:2(9Z,12Z)/16:4(4Z,7Z,10Z,13Z)) (MGDGW3DS1829Z12Z1644Z7Z10Z13Z)
   Oxidized ferredoxin + Monogalactosyldiacylglycerol (1-(9Z,12Z)-octadecadienoyl,2-(4Z,7Z,10Z)-hexadecatrienoyl, 18:2(9Z,12Z)/16:3(4Z,7Z,10Z)) + 4 NADPH + O2 => Reduced ferredoxin + 2 H2O + Monogalactosyldiacylglycerol (1-(9Z,12Z)-octadecadienoyl,2-(4Z,7Z,10Z,13Z)-hexadecatetraenoyl, 18:2(9Z,12Z)/16:4(4Z,7Z,10Z,13Z)) + 4 NADP+  (chloroplast)

243. Omega-3 desaturase (18:3(9Z,12Z,15Z)/16:3(4Z,7Z,10Z)) (MGDG) (MGDGW3DS1839Z12Z15Z1634Z7Z10Z)
   Oxidized ferredoxin + Monogalactosyldiacylglycerol (1-(9Z,12Z)-octadecadienoyl,2-(4Z,7Z,10Z)-hexadecatrienoyl, 18:2(9Z,12Z)/16:3(4Z,7Z,10Z)) + 4 NADPH + O2 => Reduced ferredoxin + 2 H2O + Monogalactosyldiacylglycerol (1-(9Z,12Z,15Z)-octadecatrienoyl,2-(4Z,7Z,10Z)-hexadecatrienoyl, 18:3(9Z,12Z,15Z)/16:3(4Z,7Z,10Z)) + 4 NADP+  (chloroplast)

244. Monogalatcosyldiacylglycerol 16-carbon delta4-desaturase (18:3(9Z,12Z,15Z)/16:4(4Z,7Z,10Z,13Z)) (MGDGD4DS1839Z12Z15Z1644Z7Z10Z13Z)
   Oxidized ferredoxin + Monogalactosyldiacylglycerol (1-(9Z,12Z,15Z)-octadecatrienoyl,2-(4Z,7Z,10Z)-hexadecatrienoyl, 18:3(9Z,12Z,15Z)/16:3(4Z,7Z,10Z)) + 4 NADPH + O2 => Reduced ferredoxin + 2 H2O + Monogalactosyldiacylglycerol (1-(9Z,12Z,15Z)-octadecatrienoyl,2-(4Z,7Z,10Z,13Z)-hexadecatetraenoyl, 18:3(9Z,12Z,15Z)/16:4(4Z,7Z,10Z,13Z)) + 4 NADP+  (chloroplast)

245. Omega-3 desaturase (18:2(9Z,12Z)/16:3(7Z,10Z,13Z)) (MGDG) (MGDGW3DS1829Z12Z1637Z10Z13Z)
   Oxidized ferredoxin + Monogalactosyldiacylglycerol (1-(9Z,12Z)-octadecadienoyl,2-(7Z,10Z)-hexadecadienoyl, 18:2(9Z,12Z)/16:2(7Z,10Z)) + 4 NADPH + O2 => Reduced ferredoxin + 2 H2O + Monogalactosyldiacylglycerol (1-(9Z,12Z)-octadecadienoyl,2-(7Z,10Z,13Z)-hexadecatrienoyl, 18:2(9Z,12Z)/16:3(7Z,10Z,13Z)) + 4 NADP+  (chloroplast)

246. Omega-3 desaturase (18:3(9Z,12Z,15Z)/16:2(7Z,10Z)) (MGDG) (MGDGW3DS1839Z12Z15Z1627Z10Z)
   Oxidized ferredoxin + Monogalactosyldiacylglycerol (1-(9Z,12Z)-octadecadienoyl,2-(7Z,10Z)-hexadecadienoyl, 18:2(9Z,12Z)/16:2(7Z,10Z)) + 4 NADPH + O2 => Reduced ferredoxin + 2 H2O + Monogalactosyldiacylglycerol (1-(9Z,12Z,15Z)-octadecatrienoyl,2-(7Z,10Z)-hexadecadienoyl, 18:3(9Z,12Z,15Z)/16:2(7Z,10Z)) + 4 NADP+  (chloroplast)

247. Monogalatcosyldiacylglycerol 16-carbon delta4-desaturase (18:3(9Z,12Z,15Z)/16:3(4Z,7Z,10Z)) (MGDGD4DS1839Z12Z15Z1634Z7Z10Z)
   Oxidized ferredoxin + Monogalactosyldiacylglycerol (1-(9Z,12Z,15Z)-octadecatrienoyl,2-(7Z,10Z)-hexadecadienoyl, 18:3(9Z,12Z,15Z)/16:2(7Z,10Z)) + 4 NADPH + O2 => Reduced ferredoxin + 2 H2O + Monogalactosyldiacylglycerol (1-(9Z,12Z,15Z)-octadecatrienoyl,2-(4Z,7Z,10Z)-hexadecatrienoyl, 18:3(9Z,12Z,15Z)/16:3(4Z,7Z,10Z)) + 4 NADP+  (chloroplast)

248. Omega-3 desaturase (18:3(9Z,12Z,15Z)/16:3(7Z,10Z,13Z)) (MGDG) (MGDGW3DS1839Z12Z15Z1637Z10Z13Z2)
   Oxidized ferredoxin + Monogalactosyldiacylglycerol (1-(9Z,12Z,15Z)-octadecatrienoyl,2-(7Z,10Z)-hexadecadienoyl, 18:3(9Z,12Z,15Z)/16:2(7Z,10Z)) + 4 NADPH + O2 => Reduced ferredoxin + 2 H2O + Monogalactosyldiacylglycerol (1-(9Z,12Z,15Z)-octadecatrienoyl,2-(7Z,10Z,13Z)-hexadecatrienoyl, 18:3(9Z,12Z,15Z)/16:3(7Z,10Z,13Z)) + 4 NADP+  (chloroplast)

249. Omega-6 desaturase (18:2(9Z,12Z)/16:1(7Z)) (MGDG) (MGDGW6DS1829Z12Z1617Z)
   Oxidized ferredoxin + Monogalactosyldiacylglycerol (1-(9Z)-octadecenoyl,2-(7Z)-hexadecenoyl, 18:1(9Z)/16:1(7Z)) + 4 NADPH + O2 => Reduced ferredoxin + 2 H2O + Monogalactosyldiacylglycerol (1-(9Z,12Z)-octadecadienoyl,2-(7Z)-hexadecenoyl, 18:2(9Z,12Z)/16:1(7Z)) + 4 NADP+  (chloroplast)

250. Omega-6 desaturase (18:2(9Z,12Z)/16:2(7Z,10Z)) (MGDG) (MGDGW6DS1829Z12Z1627Z10Z2)
   Oxidized ferredoxin + Monogalactosyldiacylglycerol (1-(9Z,12Z)-octadecadienoyl,2-(7Z)-hexadecenoyl, 18:2(9Z,12Z)/16:1(7Z)) + 4 NADPH + O2 => Reduced ferredoxin + 2 H2O + Monogalactosyldiacylglycerol (1-(9Z,12Z)-octadecadienoyl,2-(7Z,10Z)-hexadecadienoyl, 18:2(9Z,12Z)/16:2(7Z,10Z)) + 4 NADP+  (chloroplast)

251. Omega-6 desaturase (18:1(9Z)/16:2(7Z,10Z)) (DGDG) (DGDGW6DS1819Z1627Z10Z)
   Digalactosyldiacylglycerol (1-(9Z)-octadecenoyl,2-(7Z)-hexadecenoyl, 18:1(9Z)/16:1(7Z)) + Oxidized ferredoxin + 4 NADPH + O2 => Digalactosyldiacylglycerol (1-(9Z)-octadecenoyl,2-(7Z,10Z)-hexadecadienoyl, 18:1(9Z)/16:2(7Z,10Z)) + Reduced ferredoxin + 2 H2O + 4 NADP+  (chloroplast)

252. Digalatcosyldiacylglycerol 16-carbon delta4-desaturase (18:1(9Z)/16:3(4Z,7Z,10Z)) (DGDGD4DS1819Z1634Z7Z10Z)
   Digalactosyldiacylglycerol (1-(9Z)-octadecenoyl,2-(7Z,10Z)-hexadecadienoyl, 18:1(9Z)/16:2(7Z,10Z)) + Oxidized ferredoxin + 4 NADPH + O2 => Digalactosyldiacylglycerol (1-(9Z)-octadecenoyl,2-(4Z,7Z,10Z)-hexadecatrienoyl, 18:1(9Z)/16:3(4Z,7Z,10Z)) + Reduced ferredoxin + 2 H2O + 4 NADP+  (chloroplast)

253. Omega-6 desaturase (18:2(9Z,12Z)/16:3(4Z,7Z,10Z)) (DGDGW6DS1829Z12Z1634Z7Z10Z)
   Digalactosyldiacylglycerol (1-(9Z)-octadecenoyl,2-(4Z,7Z,10Z)-hexadecatrienoyl, 18:1(9Z)/16:3(4Z,7Z,10Z)) + Oxidized ferredoxin + 4 NADPH + O2 => Digalactosyldiacylglycerol (1-(9Z,12Z)-octadecadienoyl,2-(4Z,7Z,10Z)-hexadecatrienoyl, 18:2(9Z,12Z)/16:3(4Z,7Z,10Z)) + Reduced ferredoxin + 2 H2O + 4 NADP+  (chloroplast)

254. Digalactosyl-diacylglycerol galactohydrolase (18:2(9Z,12Z)/16:3(4Z,7Z,10Z)) (DGDGGH1829Z12Z1634Z7Z10Z)
   Digalactosyldiacylglycerol (1-(9Z,12Z)-octadecadienoyl,2-(4Z,7Z,10Z)-hexadecatrienoyl, 18:2(9Z,12Z)/16:3(4Z,7Z,10Z)) + H2O => D-Galactose + Monogalactosyldiacylglycerol (1-(9Z,12Z)-octadecadienoyl,2-(4Z,7Z,10Z)-hexadecatrienoyl, 18:2(9Z,12Z)/16:3(4Z,7Z,10Z))  (chloroplast)

255. Omega-3 desaturase (18:3(9Z,12Z,15Z)/16:3(4Z,7Z,10Z)) (DGDG) (DGDGW3DS1839Z12Z15Z1634Z7Z10Z)
   Digalactosyldiacylglycerol (1-(9Z,12Z)-octadecadienoyl,2-(4Z,7Z,10Z)-hexadecatrienoyl, 18:2(9Z,12Z)/16:3(4Z,7Z,10Z)) + Oxidized ferredoxin + 4 NADPH + O2 => Digalactosyldiacylglycerol (1-(9Z,12Z,15Z)-octadecatrienoyl,2-(4Z,7Z,10Z)-hexadecatrienoyl, 18:3(9Z,12Z,15Z)/16:3(4Z,7Z,10Z)) + Reduced ferredoxin + 2 H2O + 4 NADP+  (chloroplast)

256. Digalatcosyldiacylglycerol 16-carbon delta4-desaturase (18:3(9Z,12Z,15Z)/16:4(4Z,7Z,10Z,13Z)) (DGDGD4DS1839Z12Z15Z1644Z7Z10Z13Z)
   Digalactosyldiacylglycerol (1-(9Z,12Z,15Z)-octadecatrienoyl,2-(4Z,7Z,10Z)-hexadecatrienoyl, 18:3(9Z,12Z,15Z)/16:3(4Z,7Z,10Z)) + Oxidized ferredoxin + 4 NADPH + O2 => Digalactosyldiacylglycerol (1-(9Z,12Z,15Z)-octadecatrienoyl,2-(4Z,7Z,10Z,13Z)-hexadecatetraenoyl, 18:3(9Z,12Z,15Z)/16:4(4Z,7Z,10Z,13Z)) + Reduced ferredoxin + 2 H2O + 4 NADP+  (chloroplast)

257. Digalactosyl-diacylglycerol galactohydrolase (18:3(9Z,12Z,15Z)/16:4(4Z,7Z,10Z,13Z)) (DGDGGH1839Z12Z15Z1644Z7Z10Z13Z)
   Digalactosyldiacylglycerol (1-(9Z,12Z,15Z)-octadecatrienoyl,2-(4Z,7Z,10Z,13Z)-hexadecatetraenoyl, 18:3(9Z,12Z,15Z)/16:4(4Z,7Z,10Z,13Z)) + H2O => D-Galactose + Monogalactosyldiacylglycerol (1-(9Z,12Z,15Z)-octadecatrienoyl,2-(4Z,7Z,10Z,13Z)-hexadecatetraenoyl, 18:3(9Z,12Z,15Z)/16:4(4Z,7Z,10Z,13Z))  (chloroplast)

258. Digalactosyl-diacylglycerol galactohydrolase (18:3(9Z,12Z,15Z)/16:3(4Z,7Z,10Z)) (DGDGGH1839Z12Z15Z1634Z7Z10Z)
   Digalactosyldiacylglycerol (1-(9Z,12Z,15Z)-octadecatrienoyl,2-(4Z,7Z,10Z)-hexadecatrienoyl, 18:3(9Z,12Z,15Z)/16:3(4Z,7Z,10Z)) + H2O => D-Galactose + Monogalactosyldiacylglycerol (1-(9Z,12Z,15Z)-octadecatrienoyl,2-(4Z,7Z,10Z)-hexadecatrienoyl, 18:3(9Z,12Z,15Z)/16:3(4Z,7Z,10Z))  (chloroplast)

259. Digalactosyl-diacylglycerol galactohydrolase (18:1(9Z)/16:2(7Z,10Z)) (DGDGGH1819Z1627Z10Z)
   Digalactosyldiacylglycerol (1-(9Z)-octadecenoyl,2-(7Z,10Z)-hexadecadienoyl, 18:1(9Z)/16:2(7Z,10Z)) + H2O => D-Galactose + Monogalactosyldiacylglycerol (1-(9Z)-octadecenoyl,2-(7Z,10Z)-hexadecadienoyl, 18:1(9Z)/16:2(7Z,10Z))  (chloroplast)

260. Omega-3 desaturase (18:1(9Z)/16:3(7Z,10Z,13Z)) (DGDG) (DGDGW3DS1819Z1637Z10Z13Z)
   Digalactosyldiacylglycerol (1-(9Z)-octadecenoyl,2-(7Z,10Z)-hexadecadienoyl, 18:1(9Z)/16:2(7Z,10Z)) + Oxidized ferredoxin + 4 NADPH + O2 => Digalactosyldiacylglycerol (1-(9Z)-octadecenoyl,2-(7Z,10Z,13Z)-hexadecatrienoyl, 18:1(9Z)/16:3(7Z,10Z,13Z)) + Reduced ferredoxin + 2 H2O + 4 NADP+  (chloroplast)

261. Digalactosyl-diacylglycerol galactohydrolase (18:1(9Z)/16:3(7Z,10Z,13Z)) (DGDGGH1819Z1637Z10Z13Z)
   Digalactosyldiacylglycerol (1-(9Z)-octadecenoyl,2-(7Z,10Z,13Z)-hexadecatrienoyl, 18:1(9Z)/16:3(7Z,10Z,13Z)) + H2O => D-Galactose + Monogalactosyldiacylglycerol (1-(9Z)-octadecenoyl,2-(7Z,10Z,13Z)-hexadecatrienoyl, 18:1(9Z)/16:3(7Z,10Z,13Z))  (chloroplast)

262. Omega-6 desaturase (18:2(9Z,12Z)/16:3(7Z,10Z,13Z)) (DGDG) (DGDGW6DS1829Z12Z1637Z10Z13Z)
   Digalactosyldiacylglycerol (1-(9Z)-octadecenoyl,2-(7Z,10Z,13Z)-hexadecatrienoyl, 18:1(9Z)/16:3(7Z,10Z,13Z)) + Oxidized ferredoxin + 4 NADPH + O2 => Digalactosyldiacylglycerol (1-(9Z,12Z)-octadecadienoyl,2-(7Z,10Z,13Z)-hexadecatrienoyl, 18:2(9Z,12Z)/16:3(7Z,10Z,13Z)) + Reduced ferredoxin + 2 H2O + 4 NADP+  (chloroplast)

263. Digalactosyl-diacylglycerol galactohydrolase (18:2(9Z,12Z)/16:3(7Z,10Z,13Z)) (DGDGGH1829Z12Z1637Z10Z13Z)
   Digalactosyldiacylglycerol (1-(9Z,12Z)-octadecadienoyl,2-(7Z,10Z,13Z)-hexadecatrienoyl, 18:2(9Z,12Z)/16:3(7Z,10Z,13Z)) + H2O => D-Galactose + Monogalactosyldiacylglycerol (1-(9Z,12Z)-octadecadienoyl,2-(7Z,10Z,13Z)-hexadecatrienoyl, 18:2(9Z,12Z)/16:3(7Z,10Z,13Z))  (chloroplast)

264. Omega-3 desaturase (18:3(9Z,12Z,15Z)/16:3(7Z,10Z,13Z)) (DGDG) (DGDGW3DS1839Z12Z15Z1637Z10Z13Z1)
   Digalactosyldiacylglycerol (1-(9Z,12Z)-octadecadienoyl,2-(7Z,10Z,13Z)-hexadecatrienoyl, 18:2(9Z,12Z)/16:3(7Z,10Z,13Z)) + Oxidized ferredoxin + 4 NADPH + O2 => Digalactosyldiacylglycerol (1-(9Z,12Z,15Z)-octadecatrienoyl,2-(7Z,10Z,13Z)-hexadecatrienoyl, 18:3(9Z,12Z,15Z)/16:3(7Z,10Z,13Z)) + Reduced ferredoxin + 2 H2O + 4 NADP+  (chloroplast)

265. Digalactosyl-diacylglycerol galactohydrolase (18:3(9Z,12Z,15Z)/16:3(7Z,10Z,13Z)) (DGDGGH1839Z12Z15Z1637Z10Z13Z)
   Digalactosyldiacylglycerol (1-(9Z,12Z,15Z)-octadecatrienoyl,2-(7Z,10Z,13Z)-hexadecatrienoyl, 18:3(9Z,12Z,15Z)/16:3(7Z,10Z,13Z)) + H2O => D-Galactose + Monogalactosyldiacylglycerol (1-(9Z,12Z,15Z)-octadecatrienoyl,2-(7Z,10Z,13Z)-hexadecatrienoyl, 18:3(9Z,12Z,15Z)/16:3(7Z,10Z,13Z))  (chloroplast)

266. Omega-3 desaturase (18:3(9Z,12Z,15Z)/16:4(4Z,7Z,10Z,13Z)) (DGDG) (DGDGW3DS1839Z12Z15Z1644Z7Z10Z13Z)
   Digalactosyldiacylglycerol (1-(9Z,12Z,15Z)-octadecatrienoyl,2-(7Z,10Z,13Z)-hexadecatrienoyl, 18:3(9Z,12Z,15Z)/16:3(7Z,10Z,13Z)) + Oxidized ferredoxin + 4 NADPH + O2 => Digalactosyldiacylglycerol (1-(9Z,12Z,15Z)-octadecatrienoyl,2-(4Z,7Z,10Z,13Z)-hexadecatetraenoyl, 18:3(9Z,12Z,15Z)/16:4(4Z,7Z,10Z,13Z)) + Reduced ferredoxin + 2 H2O + 4 NADP+  (chloroplast)

267. Omega-6 desaturase (18:2(9Z,12Z)/16:2(7Z,10Z)) (DGDG) (DGDGW6DS1829Z12Z1627Z10Z1)
   Digalactosyldiacylglycerol (1-(9Z)-octadecenoyl,2-(7Z,10Z)-hexadecadienoyl, 18:1(9Z)/16:2(7Z,10Z)) + Oxidized ferredoxin + 4 NADPH + O2 => Digalactosyldiacylglycerol (1-(9Z,12Z)-octadecadienoyl,2-(7Z,10Z)-hexadecadienoyl, 18:2(9Z,12Z)/16:2(7Z,10Z)) + Reduced ferredoxin + 2 H2O + 4 NADP+  (chloroplast)

268. Digalatcosyldiacylglycerol 16-carbon delta4-desaturase (18:2(9Z,12Z)/16:3(4Z,7Z,10Z)) (DGDGD4DS1829Z12Z1634Z7Z10Z)
   Digalactosyldiacylglycerol (1-(9Z,12Z)-octadecadienoyl,2-(7Z,10Z)-hexadecadienoyl, 18:2(9Z,12Z)/16:2(7Z,10Z)) + Oxidized ferredoxin + 4 NADPH + O2 => Digalactosyldiacylglycerol (1-(9Z,12Z)-octadecadienoyl,2-(4Z,7Z,10Z)-hexadecatrienoyl, 18:2(9Z,12Z)/16:3(4Z,7Z,10Z)) + Reduced ferredoxin + 2 H2O + 4 NADP+  (chloroplast)

269. Digalactosyl-diacylglycerol galactohydrolase (18:2(9Z,12Z)/16:2(7Z,10)) (DGDGGH1829Z12Z1627Z10Z)
   Digalactosyldiacylglycerol (1-(9Z,12Z)-octadecadienoyl,2-(7Z,10Z)-hexadecadienoyl, 18:2(9Z,12Z)/16:2(7Z,10Z)) + H2O => D-Galactose + Monogalactosyldiacylglycerol (1-(9Z,12Z)-octadecadienoyl,2-(7Z,10Z)-hexadecadienoyl, 18:2(9Z,12Z)/16:2(7Z,10Z))  (chloroplast)

270. Omega-3 desaturase (18:2(9Z,12Z)/16:3(7Z,10Z,13Z)) (DGDG) (DGDGW3DS1829Z12Z1637Z10Z13Z)
   Digalactosyldiacylglycerol (1-(9Z,12Z)-octadecadienoyl,2-(7Z,10Z)-hexadecadienoyl, 18:2(9Z,12Z)/16:2(7Z,10Z)) + Oxidized ferredoxin + 4 NADPH + O2 => Digalactosyldiacylglycerol (1-(9Z,12Z)-octadecadienoyl,2-(7Z,10Z,13Z)-hexadecatrienoyl, 18:2(9Z,12Z)/16:3(7Z,10Z,13Z)) + Reduced ferredoxin + 2 H2O + 4 NADP+  (chloroplast)

271. Omega-3 desaturase (18:3(9Z,12Z,15Z)/16:2(7Z,10Z)) (DGDG) (DGDGW3DS1839Z12Z15Z1627Z10Z)
   Digalactosyldiacylglycerol (1-(9Z,12Z)-octadecadienoyl,2-(7Z,10Z)-hexadecadienoyl, 18:2(9Z,12Z)/16:2(7Z,10Z)) + Oxidized ferredoxin + 4 NADPH + O2 => Digalactosyldiacylglycerol (1-(9Z,12Z,15Z)-octadecatrienoyl,2-(7Z,10Z)-hexadecadienoyl, 18:3(9Z,12Z,15Z)/16:2(7Z,10Z)) + Reduced ferredoxin + 2 H2O + 4 NADP+  (chloroplast)

272. Digalatcosyldiacylglycerol 16-carbon delta4-desaturase (18:3(9Z,12Z,15Z)/16:3(4Z,7Z,10Z)) (DGDGD4DS1839Z12Z15Z1634Z7Z10Z)
   Digalactosyldiacylglycerol (1-(9Z,12Z,15Z)-octadecatrienoyl,2-(7Z,10Z)-hexadecadienoyl, 18:3(9Z,12Z,15Z)/16:2(7Z,10Z)) + Oxidized ferredoxin + 4 NADPH + O2 => Digalactosyldiacylglycerol (1-(9Z,12Z,15Z)-octadecatrienoyl,2-(4Z,7Z,10Z)-hexadecatrienoyl, 18:3(9Z,12Z,15Z)/16:3(4Z,7Z,10Z)) + Reduced ferredoxin + 2 H2O + 4 NADP+  (chloroplast)

273. Digalactosyl-diacylglycerol galactohydrolase (18:3(9Z,12Z,15Z)/16:2(7Z,10)) (DGDGGH1839Z12Z15Z1627Z10Z)
   Digalactosyldiacylglycerol (1-(9Z,12Z,15Z)-octadecatrienoyl,2-(7Z,10Z)-hexadecadienoyl, 18:3(9Z,12Z,15Z)/16:2(7Z,10Z)) + H2O => D-Galactose + Monogalactosyldiacylglycerol (1-(9Z,12Z,15Z)-octadecatrienoyl,2-(7Z,10Z)-hexadecadienoyl, 18:3(9Z,12Z,15Z)/16:2(7Z,10Z))  (chloroplast)

274. Omega-3 desaturase (18:3(9Z,12Z,15Z)/16:3(7Z,10Z,13Z)) (DGDG) (DGDGW3DS1839Z12Z15Z1637Z10Z13Z2)
   Digalactosyldiacylglycerol (1-(9Z,12Z,15Z)-octadecatrienoyl,2-(7Z,10Z)-hexadecadienoyl, 18:3(9Z,12Z,15Z)/16:2(7Z,10Z)) + Oxidized ferredoxin + 4 NADPH + O2 => Digalactosyldiacylglycerol (1-(9Z,12Z,15Z)-octadecatrienoyl,2-(7Z,10Z,13Z)-hexadecatrienoyl, 18:3(9Z,12Z,15Z)/16:3(7Z,10Z,13Z)) + Reduced ferredoxin + 2 H2O + 4 NADP+  (chloroplast)

275. Omega-6 desaturase (18:2(9Z,12Z)/16:1(7Z)) (DGDG) (DGDGW6DS1829Z12Z1617Z)
   Digalactosyldiacylglycerol (1-(9Z)-octadecenoyl,2-(7Z)-hexadecenoyl, 18:1(9Z)/16:1(7Z)) + Oxidized ferredoxin + 4 NADPH + O2 => Digalactosyldiacylglycerol (1-(9Z,12Z)-octadecadienoyl,2-(7Z)-hexadecenoyl, 18:2(9Z,12Z)/16:1(7Z)) + Reduced ferredoxin + 2 H2O + 4 NADP+  (chloroplast)

276. Digalactosyl-diacylglycerol galactohydrolase (18:2(9Z,12Z)/16:1(7Z)) (DGDGGH1829Z12Z1617Z)
   Digalactosyldiacylglycerol (1-(9Z,12Z)-octadecadienoyl,2-(7Z)-hexadecenoyl, 18:2(9Z,12Z)/16:1(7Z)) + H2O => D-Galactose + Monogalactosyldiacylglycerol (1-(9Z,12Z)-octadecadienoyl,2-(7Z)-hexadecenoyl, 18:2(9Z,12Z)/16:1(7Z))  (chloroplast)

277. Omega-6 desaturase (18:2(9Z,12Z)/16:2(7Z,10Z)) (DGDG) (DGDGW6DS1829Z12Z1627Z10Z2)
   Digalactosyldiacylglycerol (1-(9Z,12Z)-octadecadienoyl,2-(7Z)-hexadecenoyl, 18:2(9Z,12Z)/16:1(7Z)) + Oxidized ferredoxin + 4 NADPH + O2 => Digalactosyldiacylglycerol (1-(9Z,12Z)-octadecadienoyl,2-(7Z,10Z)-hexadecadienoyl, 18:2(9Z,12Z)/16:2(7Z,10Z)) + Reduced ferredoxin + 2 H2O + 4 NADP+  (chloroplast)

278. Digalactosyl-diacylglycerol galactohydrolase (18:1(9Z)/16:0) (DGDGGH1819Z160)
   Digalactosyldiacylglycerol (1-(9Z)-octadecenoyl,2-hexadecanoyl, 18:1(9Z)/16:0) + H2O => D-Galactose + Monogalactosyldiacylglycerol (1-(9Z)-octadecenoyl,2-hexadecanoyl, 18:1(9Z)/16:0)  (chloroplast)

279. Monogalatcosyldiacylglycerol palmitate delta7-desaturase (18:1(9Z)/16:1(7Z)) (MGDGD7DS1819Z1617Z)
   Oxidized ferredoxin + Monogalactosyldiacylglycerol (1-(9Z)-octadecenoyl,2-hexadecanoyl, 18:1(9Z)/16:0) + 4 NADPH + O2 => Reduced ferredoxin + 2 H2O + Monogalactosyldiacylglycerol (1-(9Z)-octadecenoyl,2-(7Z)-hexadecenoyl, 18:1(9Z)/16:1(7Z)) + 4 NADP+  (chloroplast)

280. Omega-6 desaturase (18:2(9Z,12Z)/16:0) (MGDG) (MGDGW6DS1829Z12Z160)
   Oxidized ferredoxin + Monogalactosyldiacylglycerol (1-(9Z)-octadecenoyl,2-hexadecanoyl, 18:1(9Z)/16:0) + 4 NADPH + O2 => Reduced ferredoxin + 2 H2O + Monogalactosyldiacylglycerol (1-(9Z,12Z)-octadecadienoyl,2-hexadecanoyl, 18:2(9Z,12Z)/16:0) + 4 NADP+  (chloroplast)

281. Monogalatcosyldiacylglycerol palmitate delta7-desaturase (18:2(9Z,12Z)/16:1(7Z)) (MGDGD7DS1829Z12Z1617Z)
   Oxidized ferredoxin + Monogalactosyldiacylglycerol (1-(9Z,12Z)-octadecadienoyl,2-hexadecanoyl, 18:2(9Z,12Z)/16:0) + 4 NADPH + O2 => Reduced ferredoxin + 2 H2O + Monogalactosyldiacylglycerol (1-(9Z,12Z)-octadecadienoyl,2-(7Z)-hexadecenoyl, 18:2(9Z,12Z)/16:1(7Z)) + 4 NADP+  (chloroplast)

282. Omega-3 desaturase (18:3(9Z,12Z,15Z)/16:0) (MGDG) (MGDGW3DS1839Z12Z15Z160)
   Oxidized ferredoxin + Monogalactosyldiacylglycerol (1-(9Z,12Z)-octadecadienoyl,2-hexadecanoyl, 18:2(9Z,12Z)/16:0) + 4 NADPH + O2 => Reduced ferredoxin + 2 H2O + Monogalactosyldiacylglycerol (1-(9Z,12Z,15Z)-octadecatrienoyl,2-hexadecanoyl, 18:3(9Z,12Z,15Z)/16:0) + 4 NADP+  (chloroplast)

283. Omega-6 desaturase (18:2(9Z,12Z)/16:0) (DGDG) (DGDGW6DS1829Z12Z160)
   Digalactosyldiacylglycerol (1-(9Z)-octadecenoyl,2-hexadecanoyl, 18:1(9Z)/16:0) + Oxidized ferredoxin + 4 NADPH + O2 => Digalactosyldiacylglycerol (1-(9Z,12Z)-octadecadienoyl,2-hexadecanoyl, 18:2(9Z,12Z)/16:0) + Reduced ferredoxin + 2 H2O + 4 NADP+  (chloroplast)

284. Digalatcosyldiacylglycerol palmitate delta7-desaturase (18:2(9Z,12Z)/16:1(7Z)) (DGDGD7DS1829Z12Z1617Z)
   Digalactosyldiacylglycerol (1-(9Z,12Z)-octadecadienoyl,2-hexadecanoyl, 18:2(9Z,12Z)/16:0) + Oxidized ferredoxin + 4 NADPH + O2 => Digalactosyldiacylglycerol (1-(9Z,12Z)-octadecadienoyl,2-(7Z)-hexadecenoyl, 18:2(9Z,12Z)/16:1(7Z)) + Reduced ferredoxin + 2 H2O + 4 NADP+  (chloroplast)

285. Digalactosyl-diacylglycerol galactohydrolase (18:2(9Z,12Z)/16:0) (DGDGGH1829Z12Z160)
   Digalactosyldiacylglycerol (1-(9Z,12Z)-octadecadienoyl,2-hexadecanoyl, 18:2(9Z,12Z)/16:0) + H2O => D-Galactose + Monogalactosyldiacylglycerol (1-(9Z,12Z)-octadecadienoyl,2-hexadecanoyl, 18:2(9Z,12Z)/16:0)  (chloroplast)

286. Omega-3 desaturase (18:3(9Z,12Z,15Z)/16:0) (DGDG) (DGDGW3DS1839Z12Z15Z160)
   Digalactosyldiacylglycerol (1-(9Z,12Z)-octadecadienoyl,2-hexadecanoyl, 18:2(9Z,12Z)/16:0) + Oxidized ferredoxin + 4 NADPH + O2 => Digalactosyldiacylglycerol (1-(9Z,12Z,15Z)-octadecatrienoyl,2-hexadecanoyl, 18:3(9Z,12Z,15Z)/16:0) + Reduced ferredoxin + 2 H2O + 4 NADP+  (chloroplast)

287. Digalactosyl-diacylglycerol galactohydrolase (18:3(9Z,12Z,15Z)/16:0) (DGDGGH1839Z12Z15Z160)
   Digalactosyldiacylglycerol (1-(9Z,12Z,15Z)-octadecatrienoyl,2-hexadecanoyl, 18:3(9Z,12Z,15Z)/16:0) + H2O => D-Galactose + Monogalactosyldiacylglycerol (1-(9Z,12Z,15Z)-octadecatrienoyl,2-hexadecanoyl, 18:3(9Z,12Z,15Z)/16:0)  (chloroplast)

288. Sulfolipid synthase (18:1(9Z)/16:0) (SQDGS1819Z160)
   1,2-Diacyl-sn-glycerol (1-(9Z)-octadecenoyl,2-hexadecanoyl, 18:1(9Z)/16:0) + UDP-6-sulfoquinovose => H+ + Sulfoquinovosyldiacylglycerol (1-(9Z)-octadecenoyl,2-hexadecanoyl, 18:1(9Z)/16:0) + UDP C9H11N2O12P2  (chloroplast)

289. Omega-6 desaturase (18:2(9Z,12Z)/16:0) (SQDG) (SQDGW6DS1829Z12Z160)
   Oxidized ferredoxin + 4 NADPH + O2 + Sulfoquinovosyldiacylglycerol (1-(9Z)-octadecenoyl,2-hexadecanoyl, 18:1(9Z)/16:0) => Reduced ferredoxin + 2 H2O + 4 NADP+ + Sulfoquinovosyldiacylglycerol (1-(9Z,12Z)-octadecadienoyl,2-hexadecanoyl, 18:2(9Z,12Z)/16:0)  (chloroplast)

290. Omega-3 desaturase (18:3(9Z,12Z,15Z)/16:0) (SQDG) (SQDGW3DS1839Z12Z15Z160)
   Oxidized ferredoxin + 4 NADPH + O2 + Sulfoquinovosyldiacylglycerol (1-(9Z,12Z)-octadecadienoyl,2-hexadecanoyl, 18:2(9Z,12Z)/16:0) => Reduced ferredoxin + 2 H2O + 4 NADP+ + Sulfoquinovosyldiacylglycerol (1-(9Z,12Z,15Z)-octadecatrienoyl,2-hexadecanoyl, 18:3(9Z,12Z,15Z)/16:0)  (chloroplast)

291. 1-octadec-9-enoyl-sn-glycerol 3-phosphateO-acyltransferase ((9Z)-C16:1) (ACP substrate) (AGPAT1819Z1619Zh)
   1-octadec-9-enoyl-sn-glycerol 3-phosphate + Cis-hexadec-9-enoyl-[acyl-carrier protein] (n-C16:1) => ACP + 1-(9Z)-octadecenoyl,2-(9Z)-hexadecenoyl-sn-glycerol 3-phosphate  (chloroplast)

292. Phosphatidate phosphatase (18:1(9Z)/16:1(9Z)) (PAPA1819Z1619Zh)
   H2O + 1-(9Z)-octadecenoyl,2-(9Z)-hexadecenoyl-sn-glycerol 3-phosphate => 1,2-Diacyl-sn-glycerol (1-(9Z)-octadecenoyl,2-(9Z)-hexadecenoyl, 18:1(9Z)/16:1(9Z)) + Phosphate  (chloroplast)

293. Diacylglycerol kinase (18:1(9Z)/16:1(9Z)) (DAGK1819Z1619Zh)
   1,2-Diacyl-sn-glycerol (1-(9Z)-octadecenoyl,2-(9Z)-hexadecenoyl, 18:1(9Z)/16:1(9Z)) + ATP C10H12N5O13P3 => ADP C10H12N5O10P2 + H+ + 1-(9Z)-octadecenoyl,2-(9Z)-hexadecenoyl-sn-glycerol 3-phosphate  (chloroplast)

294. Monogalactosyldiacylglycerol synthase (18:1(9Z)/16:1(9Z)) (MGDGS1819Z1619Z)
   1,2-Diacyl-sn-glycerol (1-(9Z)-octadecenoyl,2-(9Z)-hexadecenoyl, 18:1(9Z)/16:1(9Z)) + UDPgalactose => H+ + Monogalactosyldiacylglycerol (1-(9Z)-octadecenoyl,2-(9Z)-hexadecenoyl, 18:1(9Z)/16:1(9Z)) + UDP C9H11N2O12P2  (chloroplast)

295. Digalactosyldiacylglycerol synthase (18:1(9Z)/16:1(9Z)) (DGDGS1819Z1619Z)
   Monogalactosyldiacylglycerol (1-(9Z)-octadecenoyl,2-(9Z)-hexadecenoyl, 18:1(9Z)/16:1(9Z)) + UDPgalactose => Digalactosyldiacylglycerol (1-(9Z)-octadecenoyl,2-(9Z)-hexadecenoyl, 18:1(9Z)/16:1(9Z)) + H+ + UDP C9H11N2O12P2  (chloroplast)

296. Digalactosyl-diacylglycerol galactohydrolase (18:1(9Z)/16:1(9Z)) (DGDGGH1819Z1619Z)
   Digalactosyldiacylglycerol (1-(9Z)-octadecenoyl,2-(9Z)-hexadecenoyl, 18:1(9Z)/16:1(9Z)) + H2O => D-Galactose + Monogalactosyldiacylglycerol (1-(9Z)-octadecenoyl,2-(9Z)-hexadecenoyl, 18:1(9Z)/16:1(9Z))  (chloroplast)

297. Omega-6 desaturase (18:2(9Z,12Z)/16:1(9Z)) (MGDG) (MGDGW6DS1829Z12Z1619Z)
   Oxidized ferredoxin + Monogalactosyldiacylglycerol (1-(9Z)-octadecenoyl,2-(9Z)-hexadecenoyl, 18:1(9Z)/16:1(9Z)) + 4 NADPH + O2 => Reduced ferredoxin + 2 H2O + Monogalactosyldiacylglycerol (1-(9Z,12Z)-octadecadienoyl,2-(9Z)-hexadecenoyl, 18:2(9Z,12Z)/16:1(9Z)) + 4 NADP+  (chloroplast)

298. Omega-6 desaturase (18:2(9Z,12Z)/16:1(9Z)) (DGDG) (DGDGW6DS1829Z12Z1619Z)
   Digalactosyldiacylglycerol (1-(9Z)-octadecenoyl,2-(9Z)-hexadecenoyl, 18:1(9Z)/16:1(9Z)) + Oxidized ferredoxin + 4 NADPH + O2 => Digalactosyldiacylglycerol (1-(9Z,12Z)-octadecadienoyl,2-(9Z)-hexadecenoyl, 18:2(9Z,12Z)/16:1(9Z)) + Reduced ferredoxin + 2 H2O + 4 NADP+  (chloroplast)

299. Digalactosyl-diacylglycerol galactohydrolase (18:2(9Z,12Z)/16:1(9Z)) (DGDGGH1829Z12Z1619Z)
   Digalactosyldiacylglycerol (1-(9Z,12Z)-octadecadienoyl,2-(9Z)-hexadecenoyl, 18:2(9Z,12Z)/16:1(9Z)) + H2O => D-Galactose + Monogalactosyldiacylglycerol (1-(9Z,12Z)-octadecadienoyl,2-(9Z)-hexadecenoyl, 18:2(9Z,12Z)/16:1(9Z))  (chloroplast)

300. Glycerol-3-phosphate acyltransferase ((11Z)-C18:1) (G3PAT181h), EC 2.3.1.15
   Glycerol 3-phosphate + Cis-octadec-11-enoyl-[acyl-carrier protein] (n-C18:1) => 1-octadec-11-enoyl-sn-glycerol 3-phosphate + ACP  (chloroplast)

301. 1-octadec-11-enoyl-sn-glycerol 3-phosphate O-acyltransferase (n-C16:0) (ACP substrate) (AGPAT18111Z160h)
   1-octadec-11-enoyl-sn-glycerol 3-phosphate + Palmitoyl-ACP (n-C16:0ACP) => ACP + 1-(11Z)-octadecenoyl,2-hexadecanoyl-sn-glycerol 3-phosphate  (chloroplast)

302. Phosphatidate phosphatase (18:1(11Z)/16:0) (PAPA18111Z160h)
   H2O + 1-(11Z)-octadecenoyl,2-hexadecanoyl-sn-glycerol 3-phosphate => 1,2-Diacyl-sn-glycerol (1-(11Z)-octadecenoyl,2-hexadecanoyl, 18:1(11Z)/16:0) + Phosphate  (chloroplast)

303. Diacylglycerol kinase (18:1(11Z)/16:0) (DAGK18111Z160h)
   1,2-Diacyl-sn-glycerol (1-(11Z)-octadecenoyl,2-hexadecanoyl, 18:1(11Z)/16:0) + ATP C10H12N5O13P3 => ADP C10H12N5O10P2 + H+ + 1-(11Z)-octadecenoyl,2-hexadecanoyl-sn-glycerol 3-phosphate  (chloroplast)

304. Sulfolipid synthase (18:1(11Z)/16:0) (SQDGS18111Z160)
   1,2-Diacyl-sn-glycerol (1-(11Z)-octadecenoyl,2-hexadecanoyl, 18:1(11Z)/16:0) + UDP-6-sulfoquinovose => H+ + Sulfoquinovosyldiacylglycerol (1-(11Z)-octadecenoyl,2-hexadecanoyl, 18:1(11Z)/16:0) + UDP C9H11N2O12P2  (chloroplast)

305. Oleate desaturase (18:0/18:2(9Z,12Z)) (PEDS1801829Z12Z)
   2 NADH + O2 + Phosphatidylethanolamine (18:0/18:1(9Z)) => 2 H2O + 2 NAD+ + Phosphatidylethanolamine (18:0/18:2(9Z,12Z))  (cytosol)

306. Delta5 desaturase (18:0/18:3(5Z,9Z,12Z)) (PED5DS1801835Z9Z12Z)
   2 NADH + O2 + Phosphatidylethanolamine (18:0/18:2(9Z,12Z)) => 2 H2O + 2 NAD+ + Phosphatidylethanolamine (18:0/18:3(5Z,9Z,12Z))  (cytosol)

307. Linoleate desaturase (18:0/18:4(5Z,9Z,12Z,15Z)) (PEDS1801845Z9Z12Z15Z)
   2 NADH + O2 + Phosphatidylethanolamine (18:0/18:3(5Z,9Z,12Z)) => 2 H2O + 2 NAD+ + Phosphatidylethanolamine (18:0/18:4(5Z,9Z,12Z,15Z))  (cytosol)

308. Oleate desaturase (18:1(11Z)/18:2(9Z,12Z)) (PE) (PEDS18111Z1829Z12Z)
   2 NADH + O2 + Phosphatidylethanolamine (18:1(11Z)/18:1(9Z)) => 2 H2O + 2 NAD+ + Phosphatidylethanolamine (18:1(11Z)/18:2(9Z,12Z))  (cytosol)

309. Delta5 desaturase (18:1(11Z)/18:3(5Z,9Z,12Z)) (PE) (PED5DS18111Z1835Z9Z12Z)
   2 NADH + O2 + Phosphatidylethanolamine (18:1(11Z)/18:2(9Z,12Z)) => 2 H2O + 2 NAD+ + Phosphatidylethanolamine (18:1(11Z)/18:3(5Z,9Z,12Z))  (cytosol)

310. Linoleate desaturase (18:1(11Z)/18:4(5Z,9Z,12Z,15Z)) (PE) (PEDS18111Z1845Z9Z12Z15Z)
   2 NADH + O2 + Phosphatidylethanolamine (18:1(11Z)/18:3(5Z,9Z,12Z)) => 2 H2O + 2 NAD+ + Phosphatidylethanolamine (18:1(11Z)/18:4(5Z,9Z,12Z,15Z))  (cytosol)

311. Oleate desaturase (18:1(9Z)/18:2(9Z,12Z)) (PE) (PEDS1819Z1829Z12Z)
   2 NADH + O2 + Phosphatidylethanolamine (18:1(9Z)/18:1(9Z)) => 2 H2O + 2 NAD+ + Phosphatidylethanolamine (18:1(9Z)/18:2(9Z,12Z))  (cytosol)

312. Delta5 desaturase (18:1(9Z)/18:3(5Z,9Z,12Z)) (PE) (PED5DS1819Z1835Z9Z12Z)
   2 NADH + O2 + Phosphatidylethanolamine (18:1(9Z)/18:2(9Z,12Z)) => 2 H2O + 2 NAD+ + Phosphatidylethanolamine (18:1(9Z)/18:3(5Z,9Z,12Z))  (cytosol)

313. Linoleate desaturase (18:1(9Z)/18:4(5Z,9Z,12Z,15Z)) (PE) (PEDS1819Z1845Z9Z12Z15Z)
   2 NADH + O2 + Phosphatidylethanolamine (18:1(9Z)/18:3(5Z,9Z,12Z)) => 2 H2O + 2 NAD+ + Phosphatidylethanolamine (18:1(9Z)/18:4(5Z,9Z,12Z,15Z))  (cytosol)

314. Oleate desaturase (18:2(9Z,12Z)/18:3(5Z,9Z,12Z)) (PE) (PEDS1829Z12Z1835Z9Z12Z)
   2 NADH + O2 + Phosphatidylethanolamine (18:1(9Z)/18:3(5Z,9Z,12Z)) => 2 H2O + 2 NAD+ + Phosphatidylethanolamine (18:2(9Z,12Z)/18:3(5Z,9Z,12Z))  (cytosol)

315. Sulfolipid 2'-O-acyltransferase (2'-18:3(5,9,12,15)/18:1(11Z)/16:0) (SQDGATCA18111Z160)
   Coniferonyl-coa + Sulfoquinovosyldiacylglycerol (1-(11Z)-octadecenoyl,2-hexadecanoyl, 18:1(11Z)/16:0) => 2'-O-all-cis-5,9,12,15-octadecatetraenoyl-sulfoquinovosyldiacylglycerol (2'-18:4(5,9,12,15)/18:1(11Z)/16:0) + CoA  (cytosol)

316. Sulfolipid 2'-O-acyltransferase (2'-18:4(5,9,12,15)/18:1(9Z)/16:0) (SQDGATCA1819Z160)
   Coniferonyl-coa + Sulfoquinovosyldiacylglycerol (1-(9Z)-octadecenoyl,2-hexadecanoyl, 18:1(9Z)/16:0) => 2'-O-all-cis-5,9,12,15-octadecatetraenoyl-sulfoquinovosyldiacylglycerol (2'-18:4(5,9,12,15)/18:1(9Z)/16:0) + CoA  (cytosol)

317. Oleate desaturase (2'-18:4(5Z,9Z,12Z,15Z)/18:2(9Z,12Z)/16:0) (ASQDCADS1829Z12Z160)
   2'-O-all-cis-5,9,12,15-octadecatetraenoyl-sulfoquinovosyldiacylglycerol (2'-18:4(5,9,12,15)/18:1(9Z)/16:0) + 2 NADH + O2 => 2'-O-all-cis-5,9,12,15-octadecatetraenoyl-sulfoquinovosyldiacylglycerol (2'-18:4(5,9,12,15)/18:2(9Z,12Z)/16:0) + 2 H2O + 2 NAD+  (cytosol)

318. Linoleate desaturase (2'-18:4(5Z,9Z,12Z,15Z)/18:3(9Z,12Z,15Z)/16:0) (ASQDCADS1839Z12Z15Z160)
   2'-O-all-cis-5,9,12,15-octadecatetraenoyl-sulfoquinovosyldiacylglycerol (2'-18:4(5,9,12,15)/18:2(9Z,12Z)/16:0) + 2 NADH + O2 => 2'-O-all-cis-5,9,12,15-octadecatetraenoyl-sulfoquinovosyldiacylglycerol (2'-18:4(5,9,12,15)/18:3(9Z,12Z,15Z)/16:0) + 2 H2O + 2 NAD+  (cytosol)

319. Sulfolipid 2'-O-acyltransferase (2'-18:3(5,9,12)/18:1(11Z)/16:0) (SQDGATPA18111Z160)
   Pinolenyl-coa + Sulfoquinovosyldiacylglycerol (1-(11Z)-octadecenoyl,2-hexadecanoyl, 18:1(11Z)/16:0) => 2'-O-all-cis-5,9,12-octadecatrienoyl-sulfoquinovosyldiacylglycerol (2'-18:3(5,9,12)/18:1(11Z)/16:0) + CoA  (cytosol)

320. Sulfolipid 2'-O-acyltransferase (2'-18:3(5,9,12)/18:1(9Z)/16:0) (SQDGATPA1819Z160)
   Pinolenyl-coa + Sulfoquinovosyldiacylglycerol (1-(9Z)-octadecenoyl,2-hexadecanoyl, 18:1(9Z)/16:0) => 2'-O-all-cis-5,9,12-octadecatrienoyl-sulfoquinovosyldiacylglycerol (2'-18:3(5,9,12)/18:1(9Z)/16:0) + CoA  (cytosol)

321. Oleate desaturase (2'-18:3(5Z,9Z,12Z)/18:2(9Z,12Z)/16:0) (ASQDPADS1829Z12Z160)
   2'-O-all-cis-5,9,12-octadecatrienoyl-sulfoquinovosyldiacylglycerol (2'-18:3(5,9,12)/18:1(9Z)/16:0) + 2 NADH + O2 => 2'-O-all-cis-5,9,12-octadecatrienoyl-sulfoquinovosyldiacylglycerol (2'-18:3(5,9,12)/18:2(9Z,12Z)/16:0) + 2 H2O + 2 NAD+  (cytosol)

322. Linoleate desaturase (2'-18:3(5Z,9Z,12Z)/18:3(9Z,12Z,15Z)/16:0) (ASQDPADS1839Z12Z15Z160)
   2'-O-all-cis-5,9,12-octadecatrienoyl-sulfoquinovosyldiacylglycerol (2'-18:3(5,9,12)/18:2(9Z,12Z)/16:0) + 2 NADH + O2 => 2'-O-all-cis-5,9,12-octadecatrienoyl-sulfoquinovosyldiacylglycerol (2'-18:3(5,9,12)/18:3(9Z,12Z,15Z)/16:0) + 2 H2O + 2 NAD+  (cytosol)

323. UDP-sulfoquinovose synthase (UDPSQS), EC 3.13.1.1
   hso3 + UDPglucose => H2O + UDP-6-sulfoquinovose  (chloroplast)

324. Diacylglycerol kinase (16:0/18:1(9Z)), chloroplast (DAGK1601819Zh)
   1,2-Diacyl-sn-glycerol (1-hexadecanoyl,2-(9Z)-octadecenoyl, 16:0/18:1(9Z)) + ATP C10H12N5O13P3 => ADP C10H12N5O10P2 + H+ + 1-hexadecanoyl,2-(9Z)-octadecenoyl-sn-glycerol 3-phosphate  (chloroplast)

325. Phosphatidate phosphatase (16:0/18:1(9Z)), chloroplast (PAPA1601819Zh)
   H2O + 1-hexadecanoyl,2-(9Z)-octadecenoyl-sn-glycerol 3-phosphate => 1,2-Diacyl-sn-glycerol (1-hexadecanoyl,2-(9Z)-octadecenoyl, 16:0/18:1(9Z)) + Phosphate  (chloroplast)

326. Diacylglycerol kinase (18:0/18:1(9Z)), chloroplast (DAGK1801819Zh)
   1,2-Diacyl-sn-glycerol (1-octadecanoyl,2-(9Z)-octadecenoyl, 18:0/18:1(9Z)) + ATP C10H12N5O13P3 => ADP C10H12N5O10P2 + H+ + 1-octadecanoyl,2-(9Z)-octadecenoyl-sn-glycerol 3-phosphate  (chloroplast)

327. Phosphatidate phosphatase (18:0/18:1(9Z)), chloroplast (PAPA1801819Zh)
   H2O + 1-octadecanoyl,2-(9Z)-octadecenoyl-sn-glycerol 3-phosphate => 1,2-Diacyl-sn-glycerol (1-octadecanoyl,2-(9Z)-octadecenoyl, 18:0/18:1(9Z)) + Phosphate  (chloroplast)

328. Diacylglycerol kinase (18:1(11Z)/18:1(9Z)), chloroplast (DAGK18111Z1819Zh)
   1,2-Diacyl-sn-glycerol (1-(11Z)-octadecenoyl,2-(9Z)-octadecenoyl, 18:1(11Z)/18:1(9Z)) + ATP C10H12N5O13P3 => ADP C10H12N5O10P2 + H+ + 1-(11Z)-octadecenoyl,2-(9Z)-octadecenoyl-sn-glycerol 3-phosphate  (chloroplast)

329. Phosphatidate phosphatase (18:1(11Z)/18:1(9Z)), chloroplast (PAPA18111Z1819Zh)
   H2O + 1-(11Z)-octadecenoyl,2-(9Z)-octadecenoyl-sn-glycerol 3-phosphate => 1,2-Diacyl-sn-glycerol (1-(11Z)-octadecenoyl,2-(9Z)-octadecenoyl, 18:1(11Z)/18:1(9Z)) + Phosphate  (chloroplast)

330. Diacylglycerol kinase (18:1(9Z)/18:1(11Z)), chloroplast (DAGK1819Z18111Zh)
   1,2-Diacyl-sn-glycerol (1-(9Z)-octadecenoyl,2-(11Z)-octadecenoyl, 18:1(9Z)/18:1(11Z)) + ATP C10H12N5O13P3 => ADP C10H12N5O10P2 + H+ + 1-(9Z)-octadecenoyl,2-(11Z)-octadecenoyl-sn-glycerol 3-phosphate  (chloroplast)

331. Phosphatidate phosphatase (18:1(9Z)/18:1(11Z)), chloroplast (PAPA1819Z18111Zh)
   H2O + 1-(9Z)-octadecenoyl,2-(11Z)-octadecenoyl-sn-glycerol 3-phosphate => 1,2-Diacyl-sn-glycerol (1-(9Z)-octadecenoyl,2-(11Z)-octadecenoyl, 18:1(9Z)/18:1(11Z)) + Phosphate  (chloroplast)

332. Diacylglycerol kinase (18:1(9Z)/18:1(9Z)), chloroplast (DAGK1819Z1819Zh)
   1,2-Diacyl-sn-glycerol (1,2-di-(9Z)-octadecenoyl, 18:1(9Z)/18:1(9Z)) + ATP C10H12N5O13P3 => ADP C10H12N5O10P2 + H+ + 1,2-di-(9Z)-octadecenoyl-sn-glycerol 3-phosphate  (chloroplast)

333. Phosphatidate phosphatase (18:1(9Z)/18:1(9Z)), chloroplast (PAPA1819Z1819Zh)
   H2O + 1,2-di-(9Z)-octadecenoyl-sn-glycerol 3-phosphate => 1,2-Diacyl-sn-glycerol (1,2-di-(9Z)-octadecenoyl, 18:1(9Z)/18:1(9Z)) + Phosphate  (chloroplast)